One subsystem of AGORA2 Escherichia coli 2850400, a genome-scale metabolic model of Escherichia coli 2850400, version 2.01: 185 reactions and 4 genes.

1. 1-hydroxy S-ibuprofen beta-glucuronidase
   1-hydroxy S-ibuprofen-glucuronide + H2O -> 1-hydroxy S-ibuprofen + D-glucuronate + H+  (cytosol)
   Genes: 1116018.3.1878_56.peg

2. 1-OH-midazolam-glucuronide beta-glucuronidase
   1-OH-midazolam-glucuronide + H2O -> 1-OH-midazolam + D-glucuronate  (cytosol)
   Genes: 1116018.3.1878_56.peg

3. 2-hydroxy-atorvastatin-acyl-glucuronide beta-glucuronidase
   2-hydroxy-atorvastatin-acyl-glucuronide + H2O -> 2-hydroxy-atorvastatin-acid / ortho-hydroxy-atorvastatin acid + D-glucuronate + H+  (cytosol)
   Genes: 1116018.3.1878_56.peg

4. 2-hydroxy-atorvastatin-lactone-glucuronide beta-glucuronidase
   2-hydroxy-atorvastatin-lactone-glucuronide + H2O -> 2-hydroxy-atorvastatin-lactone / ortho-hydroxy-atorvastatin lactone + D-glucuronate  (cytosol)
   Genes: 1116018.3.1878_56.peg

5. 2-hydroxy-S-ibuprofen beta-glucuronidase
   2-hydroxy S-ibuprofen-glucuronide + H2O -> 2-hydroxy-S-ibuprofen + D-glucuronate + H+  (cytosol)
   Genes: 1116018.3.1878_56.peg

6. 2-Hydroxy Carbamazepine Glucuronide beta-glucuronidase
   2-Hydroxy Carbamazepine Glucuronide + H2O -> 2-Hydroxycarbamazepine + D-glucuronate  (cytosol)
   Genes: 1116018.3.1878_56.peg

7. 2-Hydroxymetronidazole Glucuronide beta-glucuronidase
   2-Hydroxymetronidazole Glucuronide + H2O -> 2-Hydroxymetronidazole + D-glucuronate  (cytosol)
   Genes: 1116018.3.1878_56.peg

8. 3-hydroxy S-ibuprofen beta-glucuronidase
   3-hydroxy S-ibuprofen-glucuronide + H2O -> 3-hydroxy S-ibuprofen + D-glucuronate + H+  (cytosol)
   Genes: 1116018.3.1878_56.peg

9. 3-Hydroxy Carbamazepine Glucuronide beta-glucuronidase
   3-Hydroxy Carbamazepine Glucuronide + H2O -> 3-Hydroxycarbamazepine + D-glucuronate  (cytosol)
   Genes: 1116018.3.1878_56.peg

10. 3-Hydroxydesloratadine Glucuronide beta-glucuronidase
   3-Hydroxydesloratadine Glucuronide + H2O -> 3-Hydroxydesloratadine + D-glucuronate  (cytosol)
   Genes: 1116018.3.1878_56.peg

11. 3-Hydroxy N-Desethylamiodarone Glucuronide (3-Hydroxy_MDEA_Glc) (M15) beta-glucuronidase
   3-Hydroxy N-Desethylamiodarone Glucuronide (3-Hydroxy_MDEA_Glc) (M15) + H2O -> 3-Hydroxy N-Desethylamiodarone (3-Hydroxy_MDEA) (M8) + D-glucuronate  (cytosol)
   Genes: 1116018.3.1878_56.peg

12. 3-Hydroxymorphinan O-Glucuronide beta-glucuronidase
   3-Hydroxymorphinan O-Glucuronide + H2O -> 3-Hydroxymorphinan + D-glucuronate  (cytosol)
   Genes: 1116018.3.1878_56.peg

13. 4-Dehydroxytempol 1-O-Glucuronide beta-glucuronidase
   4-Dehydroxytempol 1-O-Glucuronide + H2O -> 4-Dehydroxytempol + D-glucuronate + H+  (cytosol)
   Genes: 1116018.3.1878_56.peg

14. 4-OH-midazolam-glucuronide beta-glucuronidase
   4-OH-midazolam-glucuronide + H2O -> 4-OH-midazolam + D-glucuronate  (cytosol)
   Genes: 1116018.3.1878_56.peg

15. 4-Hydroxydiclofenac Glucuronide beta-glucuronidase
   4-Hydroxydiclofenac Glucuronide + H2O -> 4-Hydroxydiclofenac + D-glucuronate + H+  (cytosol)
   Genes: 1116018.3.1878_56.peg

16. 4-Hydroxybenzyl Ketoprofen Glucuronide beta-glucuronidase
   4-Hydroxybenzyl Ketoprofen Glucuronide + H2O -> 4-Hydroxybenzyl Ketoprofen + D-glucuronate + H+  (cytosol)
   Genes: 1116018.3.1878_56.peg

17. 4-Hydroxy Levamisole Glucuronide beta-glucuronidase
   4-Hydroxy Levamisole Glucuronide + H2O -> 4-Hydroxy Levamisole (M1) + D-glucuronate  (cytosol)
   Genes: 1116018.3.1878_56.peg

18. 4-Hydroxymethamphetamine Glucuronide beta-glucuronidase
   4-Hydroxymethamphetamine Glucuronide + H2O -> 4-Hydroxymethamphetamine + D-glucuronate + H+  (cytosol)
   Genes: 1116018.3.1878_56.peg

19. 4-Hydroxypropranolol Glucuronide beta-glucuronidase
   4-Hydroxypropranolol Glucuronide + H2O -> 4-Hydroxypropanolol + D-glucuronate  (cytosol)
   Genes: 1116018.3.1878_56.peg

20. 4-Hydroxy Triazolam Glucuronide beta-glucuronidase
   4-Hydroxy Triazolam Glucuronide + H2O -> 4-Hydroxytriazolam + D-glucuronate  (cytosol)
   Genes: 1116018.3.1878_56.peg

21. 4-Hydroxyvoriconazole Glucuronide beta-glucuronidase
   4-Hydroxyvoriconazole Glucuronide + H2O -> 4-Hydroxyvoriconazole + D-glucuronate + H+  (cytosol)
   Genes: 1116018.3.1878_56.peg

22. Dihydrouracil Dehydrogenase (NADP) (5,6-dihydro-fluorouracil)
   5,6-Dihydro-5-fluorouracil + NADP+ <-> 5-Fluorouracil + H+ + NADPH  (cytosol)
   Genes: 1116018.3.2457_36.peg

23. 5-hydroxy-fluvastatin-glucuronide beta-glucuronidase
   5-hydroxy-fluvastatin-glucuronide + H2O -> 5-hydroxy-fluvastatin + D-glucuronate  (cytosol)
   Genes: 1116018.3.1878_56.peg

24. 5-Hydroxy-Sulfapyridine-O-Glucuronide beta-glucuronidase
   5-Hydroxy-Sulfapyridine-O-Glucuronide + H2O -> 5-Hydroxy-Sulfapyridine + D-glucuronate + H+  (cytosol)
   Genes: 1116018.3.1878_56.peg

25. 6-beta-OH-gliclazide-glucuronide beta-glucuronidase
   6-beta-OH-gliclazide-glucuronide + H2O -> 6-beta-OH-gliclazide + D-glucuronate  (cytosol)
   Genes: 1116018.3.1878_56.peg

26. 6-hydroxy-fluvastatin-glucuronide beta-glucuronidase
   6-hydroxy-fluvastatin-glucuronide + H2O -> 6-hydroxy-fluvastatin + D-glucuronate  (cytosol)
   Genes: 1116018.3.1878_56.peg

27. 7-beta-OH-gliclazide beta-glucuronidase
   7-beta-OH-gliclazide-glucuronide + H2O -> 7-beta-OH-gliclazide + D-glucuronate  (cytosol)
   Genes: 1116018.3.1878_56.peg

28. 7-hydroxy-Efavirenz Glucuronide beta-glucuronidase
   7-hydroxy-Efavirenz Glucuronide + H2O -> 7-hydroxy-Efavirenz + D-glucuronate + H+  (cytosol)
   Genes: 1116018.3.1878_56.peg

29. 8 14-Dihydroxyefavirenz Glucuronide beta-glucuronidase
   8,14-Dihydroxyefavirenz Glucuronide + H2O -> 8,14-Dihydroxyefavirenz + D-glucuronate + H+  (cytosol)
   Genes: 1116018.3.1878_56.peg

30. 8-hydroxy-Efavirenz Glucuronide beta-glucuronidase
   8-hydroxy-Efavirenz Glucuronide + H2O -> 8-hydroxy-Efavirenz + D-glucuronate + H+  (cytosol)
   Genes: 1116018.3.1878_56.peg

31. 5-aminosalicylic acid acetylation
   5-Aminosalicylic Acid (Mesalamine) + Acetyl-CoA -> N-Acetyl-5-Aminosalicylic Acid + CoA  (cytosol)
   Genes: 1116018.3.1604_48.peg

32. Acetaminophen glucuronide beta-glucuronidase
   Acetaminophen glucuronide + H2O -> acetaminophen/ paracetamol + D-glucuronate  (cytosol)
   Genes: 1116018.3.1878_56.peg

33. Acetaminophen Glucuronide beta-glucuronidase
   Acetaminophen Glucuronide + H2O -> acetaminophen/ paracetamol + D-glucuronate  (cytosol)
   Genes: 1116018.3.1878_56.peg

34. Acetyl 4-Aminobenzoylglycine Glucuronide beta-glucuronidase
   Acetyl 4-Aminobenzoylglycine Glucuronide + H2O -> Acetyl 4-Aminobenzoylglycine + D-glucuronate  (cytosol)
   Genes: 1116018.3.1878_56.peg

35. Glycerone Phosphate Phosphohydrolase (Fostamatinib), periplasmatic
   O2 [periplasm] + R788 (Fostamatinib) [periplasm] -> CO2 [periplasm] + H+ [cytosol] + phosphate [cytosol] + R406 [periplasm]

36. 4-Hydroxyalprazolam Glucuronide beta-glucuronidase
   4-Hydroxyalprazolam Glucuronide + H2O -> 4-Hydroxyalprazolam + D-glucuronate  (cytosol)
   Genes: 1116018.3.1878_56.peg

37. Alpha-Hydroxyalprazolam Glucuronide beta-glucuronidase
   Alpha-Hydroxyalprazolam Glucuronide + H2O -> Alpha-Hydroxyalprazolam + D-glucuronate  (cytosol)
   Genes: 1116018.3.1878_56.peg

38. Desmethylalfentanil Glucuronide (AM14 Glucuronide) beta-glucuronidase
   Desmethylalfentanil Glucuronide (AM14 Glucuronide) + H2O -> Desmethylalfentanil (AM14) + D-glucuronate + H+  (cytosol)
   Genes: 1116018.3.1878_56.peg

39. AM1c-glucuronide (cyclosporine) beta-glucuronidase
   AM1c-glucuronide (cyclosporine) + H2O -> AM1c (cyclosporine) + D-glucuronate  (cytosol)
   Genes: 1116018.3.1878_56.peg

40. N-(4-Hydroxyphenyl)Propanamide Glucuronide (AM5 Glucuronide) beta-glucuronidase
   N-(4-Hydroxyphenyl)Propanamide Glucuronide (AM5 Glucuronide) + H2O -> N-(4-Hydroxyphenyl)Propanamide (AM5) + D-glucuronate + H+  (cytosol)
   Genes: 1116018.3.1878_56.peg

41. Desmethylnoralfentanil Glucuronide (AM6 Glucuronide) beta-glucuronidase
   Desmethylnoralfentanil Glucuronide (AM6 Glucuronide) + H2O -> Desmethylnoralfentanil (AM6) + D-glucuronate + H+  (cytosol)
   Genes: 1116018.3.1878_56.peg

42. Carboxylamiodarone Glucuronide (M19) beta-glucuronidase
   Carboxylamiodarone Glucuronide (M19) + H2O -> Carboxylamiodarone (M12) + D-glucuronate + H+  (cytosol)
   Genes: 1116018.3.1878_56.peg

43. Amiodarone Glucuronide (M16) beta-glucuronidase
   Amiodarone Glucuronide (M16) + H2O -> Amiodarone + D-glucuronate + H+  (cytosol)
   Genes: 1116018.3.1878_56.peg

44. Amantadine M6 Glucuronide beta-glucuronidase
   Amantadine M6 Glucuronide + H2O -> Oxidation Product Of M3 M6 + D-glucuronate  (cytosol)
   Genes: 1116018.3.1878_56.peg

45. 4-Aminobenzoylglycine Glucuronide beta-glucuronidase
   4-Aminobenzoylglycine Glucuronide + H2O -> 4-Aminobenzoylglycine + D-glucuronate  (cytosol)
   Genes: 1116018.3.1878_56.peg

46. atorvastatin-acyl-glucuronide / G2 beta-glucuronidase
   atorvastatin-acyl-glucuronide / G2 -> atorvastatin-lactone + D-glucuronate  (cytosol)
   Genes: 1116018.3.1878_56.peg

47. atorvastatin-ether-glucuronide -G1 beta-glucuronidase
   atorvastatin-ether-glucuronide -G1 + 2 H2O -> atorvastatin-acid + 2 D-glucuronate  (cytosol)
   Genes: 1116018.3.1878_56.peg

48. atorvastatin-lactone-ether-glucuronide / G3 beta-glucuronidase
   atorvastatin-lactone-ether-glucuronide / G3 + H2O -> atorvastatin-lactone + D-glucuronate  (cytosol)
   Genes: 1116018.3.1878_56.peg

49. Bis-(P-Hydroxy-Phenyl)-Pyridyl-2-Methane Glucuronide beta-glucuronidase
   Bis-(P-Hydroxy-Phenyl)-Pyridyl-2-Methane Glucuronide + H2O -> (Bis-(P-Hydroxyphenyl)-Pyridyl-2-Methane + D-glucuronate + H+  (cytosol)
   Genes: 1116018.3.1878_56.peg

50. BILR M10 beta-glucuronidase
   BILR M10 + H2O -> BILR 355 + D-glucuronate + H+  (cytosol)
   Genes: 1116018.3.1878_56.peg

51. BILR M12 beta-glucuronidase
   BILR M12 + H2O -> BILR M7 + D-glucuronate + H+  (cytosol)
   Genes: 1116018.3.1878_56.peg

52. BILR M15 beta-glucuronidase
   BILR M15 + H2O -> BILR M14 + D-glucuronate + H+  (cytosol)
   Genes: 1116018.3.1878_56.peg

53. BILR M16 beta-glucuronidase
   BILR M16 + H2O -> BILR 355 + D-glucuronate + H+  (cytosol)
   Genes: 1116018.3.1878_56.peg

54. Bosentan Glucuronide beta-glucuronidase
   Bosentan Glucuronide + H2O -> Bosentan + D-glucuronate + H+  (cytosol)
   Genes: 1116018.3.1878_56.peg

55. Benzoic Acid Glucuronide beta-glucuronidase
   Benzoic Acid Glucuronide + H2O -> benzoate + D-glucuronate + H+  (cytosol)
   Genes: 1116018.3.1878_56.peg

56. Chloramphenicol Microbiota nitroreduction, periplasmatic
   Chloramphenicol [periplasm] + H+ [cytosol] + NADPH [cytosol] <-> H2O [cytosol] + NADP+ [cytosol] + Nitrosochloramphenicol [periplasm]

57. S-carboxy ibuprofen beta-glucuronidase
   S-carboxy ibuprofen glucuronide + H2O -> S-carboxy ibuprofen + D-glucuronate + H+  (cytosol)
   Genes: 1116018.3.1878_56.peg

58. Carbamazepine Glucuronide beta-glucuronidase
   Carbamazepine Glucuronide + H2O -> Carbamazepine + D-glucuronate  (cytosol)
   Genes: 1116018.3.1878_56.peg

59. Cytochrome Cbb3 oxidase (Ubiquinol), periplasmatic
   4 H+ [cytosol] + 0.5 O2 [cytosol] + Ubiquinol-8 [cytosol] -> H2O [cytosol] + 4 H+ [periplasm] + Ubiquinone-8 [cytosol]

60. CD6168 Glucuronide beta-glucuronidase
   CD6168 Glucuronide + H2O -> CD6168 + D-glucuronate + 2 H+  (cytosol)
   Genes: 1116018.3.1878_56.peg

61. Chloramphenicol 3-Glucuronide beta-glucuronidase
   Chloramphenicol 3-Glucuronide + H2O -> Chloramphenicol + D-glucuronate  (cytosol)
   Genes: 1116018.3.1878_56.peg

62. Carboxycelecoxib Glucuronide beta-glucuronidase
   Carboxycelecoxib Glucuronide + H2O -> Carboxycelecoxib + D-glucuronate + H+  (cytosol)
   Genes: 1116018.3.1878_56.peg

63. Celecoxib Glucuronide beta-glucuronidase
   Celecoxib Glucuronide + H2O -> Celecoxib + D-glucuronate  (cytosol)
   Genes: 1116018.3.1878_56.peg

64. Clopidogrel Acyl-Beta-D-Glucuronide beta-glucuronidase
   Clopidogrel Acyl-Beta-D-Glucuronide + H2O -> Clopidogrel Carboxylic Acid + D-glucuronate  (cytosol)
   Genes: 1116018.3.1878_56.peg

65. cerivastatin-M1-glucuronide beta-glucuronidase
   cerivastatin-M1-glucuronide + H2O -> cerivastatin-M1 + D-glucuronate  (cytosol)
   Genes: 1116018.3.1878_56.peg

66. cerivastatin-M23-glucuronide beta-glucuronidase
   cerivastatin-M23-glucuronide + H2O -> cerivastatin-M23 + D-glucuronate  (cytosol)
   Genes: 1116018.3.1878_56.peg

67. Clonazepam Microbiota nitroreduction, periplasmatic
   Clonazepam [periplasm] + 3 H+ [cytosol] + 3 NADPH [cytosol] <-> 7-Aminoclonazepam [periplasm] + 2 H2O [cytosol] + 3 NADP+ [cytosol]

68. Deaminated Amiodarone Glucuronide (M14) beta-glucuronidase
   Deaminated Amiodarone Glucuronide (M14) + H2O -> Deaminated Amiodarone (M5) + D-glucuronate  (cytosol)
   Genes: 1116018.3.1878_56.peg

69. Diclofenac Acyl Glucuronide beta-glucuronidase
   Diclofenac Acyl Glucuronide + H2O -> Diclofenac + D-glucuronate + H+  (cytosol)
   Genes: 1116018.3.1878_56.peg

70. Di-N-Desethylamiodarone Glucuronide Conjugate (DDEA_Glc) beta-glucuronidase
   Di-N-Desethylamiodarone Glucuronide Conjugate (DDEA_Glc) + H2O -> Di-N-Desethylamiodarone (DDEA) + D-glucuronate  (cytosol)
   Genes: 1116018.3.1878_56.peg

71. Desmethylastemozole Glucuronide beta-glucuronidase
   Desmethylastemozole Glucuronide + H2O -> Desmethylastemizole + D-glucuronate  (cytosol)
   Genes: 1116018.3.1878_56.peg

72. Digoxin 16-Glucuronide beta-glucuronidase
   Digoxin 16-Glucuronide + H2O -> Digoxin + D-glucuronate + H+  (cytosol)
   Genes: 1116018.3.1878_56.peg

73. Deleobuvir Glucuronide beta-glucuronidase
   Deleobuvir Glucuronide + H2O -> Deleobuvir + D-glucuronate + 2 H+  (cytosol)
   Genes: 1116018.3.1878_56.peg

74. Donepezil Metabolite M11 beta-glucuronidase
   Donepezil Metabolite M11 + H2O -> 6-O-Desmethyldonepezil + D-glucuronate  (cytosol)
   Genes: 1116018.3.1878_56.peg

75. Donepezil Metabolite M12 beta-glucuronidase
   Donepezil Metabolite M12 + H2O -> 5-O-Desmethyl Donepezil + D-glucuronate  (cytosol)
   Genes: 1116018.3.1878_56.peg

76. Donepezil Metabolite M13 beta-glucuronidase
   Donepezil Metabolite M13 + H2O -> Donepezil Metabolite M9 + D-glucuronate  (cytosol)
   Genes: 1116018.3.1878_56.peg

77. Donepezil Metabolite M14 beta-glucuronidase
   Donepezil Metabolite M14 + H2O -> Donepezil Metabolite M9 + D-glucuronate  (cytosol)
   Genes: 1116018.3.1878_56.peg

78. Etravarine Dihydroxylated Glucuronide beta-glucuronidase
   Etravarine Dihydroxylated Glucuronide + H2O -> Etravarine Dihydroxylated (M4, M5, M6) + D-glucuronate + H+  (cytosol)
   Genes: 1116018.3.1878_56.peg

79. Dihydroxyvoriconazole Glucuronide beta-glucuronidase
   Dihydroxyvoriconazole Glucuronide + H2O -> Dihydroxyvoriconazole + D-glucuronate + H+  (cytosol)
   Genes: 1116018.3.1878_56.peg

80. Dextrorphan O-Glucuronide beta-glucuronidase
   Dextrorphan O-Glucuronide + H2O -> Dextrorphan + D-glucuronate + H+  (cytosol)
   Genes: 1116018.3.1878_56.peg

81. Efavirenz Glucuronide beta-glucuronidase
   Efavirenz Glucuronide + H2O -> Efavirenz + D-glucuronate + H+  (cytosol)
   Genes: 1116018.3.1878_56.peg

82. Eltrombopag Glucuronide (M2) beta-glucuronidase
   Eltrombopag Glucuronide (M2) + H2O -> Eltrombopag + D-glucuronate + H+  (cytosol)
   Genes: 1116018.3.1878_56.peg

83. Eltrombopag M4 (Glucuronide Conjugate) beta-glucuronidase
   Eltrombopag M4 (Glucuronide Conjugate) + H2O -> D-glucuronate + H+ + Sb_Y (Intermediate Of M4)  (cytosol)
   Genes: 1116018.3.1878_56.peg

84. Estradiol-17-glucuronide beta-glucuronidase
   17beta-estradiol 3-glucosiduronic acid + H2O -> Estradiol c + D-glucuronate + H+  (cytosol)
   Genes: 1116018.3.1878_56.peg

85. Estriol-16-glucuronide beta-glucuronidase
   16-Glucuronide-estriol + H2O -> Estriol c + D-glucuronate + H+  (cytosol)
   Genes: 1116018.3.1878_56.peg

86. Estrone-3-glucuronide beta-glucuronidase
   estrone 3-glucosiduronic acid + H2O -> Estrone cytosol + D-glucuronate + H+  (cytosol)
   Genes: 1116018.3.1878_56.peg

87. Ezetimibe Glucuronide beta-glucuronidase
   Ezetimibe Glucuronide + H2O -> Ezetimibe + D-glucuronate  (cytosol)
   Genes: 1116018.3.1878_56.peg

88. Cytosine Deaminase (5-Fluorocytosine)
   5-Fluorocytosine + H2O + H+ -> 5-Fluorouracil + Ammonium  (cytosol)
   Genes: 1116018.3.337.peg

89. Cytosine Deaminase (5-Fluorocytosine), periplasmatic
   5-Fluorocytosine + H2O + H+ -> 5-Fluorouracil + Ammonium  (periplasm)

90. fluvstatin-glucuronide beta-glucuronidase
   fluvstatin-glucuronide + H2O -> fluvastatin + D-glucuronate  (cytosol)
   Genes: 1116018.3.1878_56.peg

91. des-isopropyl-dihydro-fluvastatin-tetranor-glucuronide beta-glucuronidase
   des-isopropyl-dihydro-fluvastatin-tetranor-glucuronide + H2O -> des-isopropyl-dihydro-fluvastatin-tetranor + D-glucuronate  (cytosol)
   Genes: 1116018.3.1878_56.peg

92. Galantamine Glucuronide beta-glucuronidase
   Galantamine Glucuronide + H2O -> D-glucuronate + Galantamine  (cytosol)
   Genes: 1116018.3.1878_56.peg

93. Gemfibrozil 1-O-Beta-Glucuronide beta-glucuronidase
   Gemfibrozil 1-O-Beta-Glucuronide + H2O -> D-glucuronate + Gemfibrozil + H+  (cytosol)
   Genes: 1116018.3.1878_56.peg

94. M3 Glucuronide beta-glucuronidase
   M3 Glucuronide + H2O -> D-glucuronate + Gemfibrozil M3 (Benzoic Acid Metabolite) + H+  (cytosol)
   Genes: 1116018.3.1878_56.peg

95. M2 Glucuronide beta-glucuronidase
   M2 Glucuronide + H2O -> D-glucuronate + Gemfibrozil M2 (Benzyl Alcohol Metabolite) + H+  (cytosol)
   Genes: 1116018.3.1878_56.peg

96. M1 Glucuronide beta-glucuronidase
   M1 Glucuronide + H2O -> D-glucuronate + Gemfibrozil M1 (4-Ring Hydroxylated Metabolite) + H+  (cytosol)
   Genes: 1116018.3.1878_56.peg

97. glucuronide-thiomethyl-acetaminophen conjugate beta-glucuronidase
   glucuronide-thiomethyl-acetaminophen conjugate + H2O -> D-glucuronate + thiomethyl-conjugate-acetaminophen  (cytosol)
   Genes: 1116018.3.1878_56.peg

98. H+/K+ Gastric/Non-Gastric P-ATPase And ABC ATPase, periplasmatic, EC 3.6.3.10, 3.6.3.12
   ATP [cytosol] + H2O [cytosol] + potassium [periplasm] -> ADP [cytosol] + H+ [periplasm] + potassium [cytosol] + phosphate [cytosol]

99. Hesperetin 3 7-Diglucuronide beta-glucuronidase
   H2O + Hesperetin 3,7-Diglucuronide -> D-glucuronate + Hesperetin 7-O-Glucuronide (Aglycone Of Hesperidin)  (cytosol)
   Genes: 1116018.3.1878_56.peg

100. Hesperetin 7-O-Glucuronide (Aglycone Of Hesperidin) beta-glucuronidase
   H2O + Hesperetin 7-O-Glucuronide (Aglycone Of Hesperidin) -> D-glucuronate + Hesperetin  (cytosol)
   Genes: 1116018.3.1878_56.peg

101. Hesperetin 3 7-Diglucuronide beta-glucuronidase
   H2O + Hesperetin 3,7-Diglucuronide -> D-glucuronate + Hesperetin 3-O-Glucuronide (Aglycone Of Hesperidin)  (cytosol)
   Genes: 1116018.3.1878_56.peg

102. Hesperetin 3-O-Glucuronide (Aglycone Of Hesperidin) beta-glucuronidase
   H2O + Hesperetin 3-O-Glucuronide (Aglycone Of Hesperidin) -> D-glucuronate + Hesperetin  (cytosol)
   Genes: 1116018.3.1878_56.peg

103. Hesperetin 3-O-Glucuronide 7-Sulfate beta-glucuronidase
   H2O + Hesperetin 3-O-Glucuronide 7-Sulfate -> D-glucuronate + H+ + Hesperetin 7-O-Sulfate  (cytosol)
   Genes: 1116018.3.1878_56.peg

104. Hesperetin 7-O-Glucuronide 3-Sulfate beta-glucuronidase
   H2O + Hesperetin 7-O-Glucuronide 3-Sulfate -> D-glucuronate + H+ + Hesperetin 3-O-Sulfate  (cytosol)
   Genes: 1116018.3.1878_56.peg

105. ibuprofen acyl glucuronide beta-glucuronidase
   H2O + ibuprofen acyl glucuronide -> D-glucuronate + H+ + ibuprofen-S  (cytosol)
   Genes: 1116018.3.1878_56.peg

106. Indomethacin Glucuronide beta-glucuronidase
   H2O + Indomethacin Glucuronide -> D-glucuronate + H+ + Indomethacin  (cytosol)
   Genes: 1116018.3.1878_56.peg

107. Indanyl Glucuronide M1 beta-glucuronidase
   H2O + Indanyl Glucuronide M1 -> D-glucuronate + H+ + Indinavir  (cytosol)
   Genes: 1116018.3.1878_56.peg

108. 5-aminosalicylic acid acetylation
   Acetyl-CoA + Isoniazid <-> N-Acetylisoniazid + CoA  (cytosol)
   Genes: 1116018.3.1604_48.peg

109. Isosorbide 5-Mononitrate 2-Beta-D-Glucuronide beta-glucuronidase
   H2O + Isosorbide 5-Mononitrate 2-Beta-D-Glucuronide -> D-glucuronate + Isosorbide 5-Mononitrate  (cytosol)
   Genes: 1116018.3.1878_56.peg

110. Ketoprofen Glucuronide beta-glucuronidase
   H2O + Ketoprofen Glucuronide -> D-glucuronate + H+ + Ketoprofen (2-(3-Benzoylphenyl)Propionic Acid)  (cytosol)
   Genes: 1116018.3.1878_56.peg

111. Losartan-N1-glucuronide beta-glucuronidase
   H2O + Losartan-N1-glucuronide -> D-glucuronate + H+ + Losartan  (cytosol)
   Genes: 1116018.3.1878_56.peg

112. Losartan-M4 (glucuronide derivative) beta-glucuronidase
   H2O + Losartan-M4 (glucuronide derivative) -> D-glucuronate + H+ + Losartan-E3174/ losartan-M6  (cytosol)
   Genes: 1116018.3.1878_56.peg

113. Losartan-N2-glucuronide / Losartan-M7 beta-glucuronidase
   H2O + Losartan-N2-glucuronide / Losartan-M7 -> D-glucuronate + H+ + Losartan  (cytosol)
   Genes: 1116018.3.1878_56.peg

114. Midazolam-glucuronide beta-glucuronidase
   H2O + Midazolam-Glucuronide -> D-glucuronate + H+ + Midazolam  (cytosol)
   Genes: 1116018.3.1878_56.peg

115. Midazolam Glucuronide beta-glucuronidase
   H2O + Midazolam Glucuronide -> D-glucuronate + Midazolam  (cytosol)
   Genes: 1116018.3.1878_56.peg

116. Misonidazole Glucuronide beta-glucuronidase
   H2O + Misonidazole Glucuronide -> D-glucuronate + Misonidazole  (cytosol)
   Genes: 1116018.3.1878_56.peg

117. Morphine 3-Glucuronide beta-glucuronidase
   H2O + Morphine 3-Glucuronide -> D-glucuronate + H+ + Morphine  (cytosol)
   Genes: 1116018.3.1878_56.peg

118. Morphine 6-Glucuronide beta-glucuronidase
   H2O + Morphine 6-Glucuronide -> D-glucuronate + H+ + Morphine  (cytosol)
   Genes: 1116018.3.1878_56.peg

119. Metronidazole Beta-D-Glucuronide beta-glucuronidase
   H2O + Metronidazole Beta-D-Glucuronide -> D-glucuronate + Metronidazole  (cytosol)
   Genes: 1116018.3.1878_56.peg

120. Nisoldipine (M5) Glucuronide beta-glucuronidase
   H2O + Nisoldipine (M5) Glucuronide -> D-glucuronate + H+ + Nisoldipine (M5)  (cytosol)
   Genes: 1116018.3.1878_56.peg

121. Norverapamil Glucuronide beta-glucuronidase
   H2O + H+ + Norverapamil Glucuronide -> D-glucuronate + Norverapamil  (cytosol)
   Genes: 1116018.3.1878_56.peg

122. beta-glucuronidase reaction product export Norverapamil, periplasmatic
   Norverapamil [cytosol] -> Norverapamil [periplasm]

123. Nitrazepam Microbiota nitroreduction, periplasmatic
   3 H+ [periplasm] + 3 NADPH [cytosol] + Nitrazepam, Benzalin, Neozepam [periplasm] <-> 7-Amino Nitrozepam [periplasm] + 2 H2O [periplasm] + 3 NADP+ [cytosol]

124. N-Hydroxylated Phenacetin Glucuronide beta-glucuronidase
   N-Hydroxylated Phenacetin Glucuronide + H2O -> N-Hydroxylated Phenacetin + D-glucuronate  (cytosol)
   Genes: 1116018.3.1878_56.peg

125. O-Desmethylepigalantamine Glucuronide beta-glucuronidase
   H2O + O-Desmethylepigalantamine Glucuronide -> D-glucuronate + O-Desmethylepigalantamine  (cytosol)
   Genes: 1116018.3.1878_56.peg

126. O-Desmethylgalantamine Glucuronide beta-glucuronidase
   H2O + O-Desmethylgalantamine Glucuronide -> D-glucuronate + O-Desmethylgalantamine  (cytosol)
   Genes: 1116018.3.1878_56.peg

127. Etravarine Monohydroxylated Glucuronide (M7) beta-glucuronidase
   H2O + Etravarine Monohydroxylated Glucuronide (M7) -> D-glucuronate + H+ + Etravarine Monohydroxylated (M1, M2, M3)  (cytosol)
   Genes: 1116018.3.1878_56.peg

128. Phenobarbital O-Glucuronide beta-glucuronidase
   H2O + Phenobarbital O-Glucuronide -> D-glucuronate + P-Hydroxyphenobarbital  (cytosol)
   Genes: 1116018.3.1878_56.peg

129. 3-(3-Hydroxyphenyl)Propionate Glucuronide beta-glucuronidase
   H2O + 3-(3-Hydroxyphenyl)Propionate Glucuronide -> D-glucuronate + p-hydroxyphenylpropionic acid  (cytosol)
   Genes: 1116018.3.1878_56.peg

130. Phenacetin Glucuronide beta-glucuronidase
   H2O + Phenacetin Glucuronide -> N-Hydroxylated Phenacetin + D-glucuronate  (cytosol)
   Genes: 1116018.3.1878_56.peg

131. Probenecid Acyl Beta-D-Glucuronide beta-glucuronidase
   H2O + Probenecid Acyl Beta-D-Glucuronide -> D-glucuronate + H+ + Probenecid  (cytosol)
   Genes: 1116018.3.1878_56.peg

132. Prontosil Glucuronide beta-glucuronidase
   H2O + Prontosil Glucuronide -> D-glucuronate + Prontosil  (cytosol)
   Genes: 1116018.3.1878_56.peg

133. Propranolol Glucuronide beta-glucuronidase
   H2O + Propranolol Glucuronide -> D-glucuronate + Propranolol  (cytosol)
   Genes: 1116018.3.1878_56.peg

134. Paroxetine Mii Glucuronide beta-glucuronidase
   H2O + Paroxetine Mii Glucuronide -> D-glucuronate + H+ + Paroxetine Mii  (cytosol)
   Genes: 1116018.3.1878_56.peg

135. Paroxetine Mi Glucuronide beta-glucuronidase
   H2O + Paroxetine Mi Glucuronide -> D-glucuronate + H+ + Paroxetine Mi  (cytosol)
   Genes: 1116018.3.1878_56.peg

136. pitavastatin-glucuronide beta-glucuronidase
   2 H2O + pitavastatin-glucuronide -> 2 D-glucuronate + 2 H+ + pitavastatin  (cytosol)
   Genes: 1116018.3.1878_56.peg

137. pravastatin glucuronide beta-glucuronidase
   H2O + pravastatin glucuronide -> D-glucuronate + pravastatin  (cytosol)
   Genes: 1116018.3.1878_56.peg

138. Lactam N-Glucuronide Of R406 beta-glucuronidase
   H2O + Lactam N-Glucuronide Of R406 -> D-glucuronate + H+ + R406  (cytosol)
   Genes: 1116018.3.1878_56.peg

139. Glucuronide R529 beta-glucuronidase
   H2O + Glucuronide R529 -> D-glucuronate + H+ + R529  (cytosol)
   Genes: 1116018.3.1878_56.peg

140. Regorafenib-glucuronide beta-glucuronidase
   H2O + regorafenib-N-ß-glucuronide -> D-glucuronate + H+ + Regorafenib  (cytosol)
   Genes: 1116018.3.1878_56.peg

141. Repaglinide Acyl-Beta-D-Glucuronide beta-glucuronidase
   H2O + Repaglinide Acyl-Beta-D-Glucuronide -> D-glucuronate + H+ + Repaglinide  (cytosol)
   Genes: 1116018.3.1878_56.peg

142. SKF 104557 Carbamyl Glucuronide beta-glucuronidase
   H2O + SKF 104557 Carbamyl Glucuronide -> CO2 + D-glucuronate + H+ + SKF 104557 (N-Despropyl Ropinirole)  (cytosol)
   Genes: 1116018.3.1878_56.peg

143. SKF 96990 Glucuronide beta-glucuronidase
   H2O + SKF 96990 Glucuronide -> D-glucuronate + SKF 96990  (cytosol)
   Genes: 1116018.3.1878_56.peg

144. SKF 89124 Glucuronide beta-glucuronidase
   H2O + SKF 89124 Glucuronide -> D-glucuronate + Hydroxy Ropinirole  (cytosol)
   Genes: 1116018.3.1878_56.peg

145. rosuvastatin-glucuronide beta-glucuronidase
   2 H2O + rosuvastatin-glucuronide -> 2 D-glucuronate + 2 H+ + rosuvastatin  (cytosol)
   Genes: 1116018.3.1878_56.peg

146. R-6-Hydroxywarfarin Glucuronate beta-glucuronidase
   R-6-Hydroxywarfarin Glucuronate + H2O -> R-6-Hydroxywarfarin + D-glucuronate + 2 H+  (cytosol)
   Genes: 1116018.3.1878_56.peg

147. R-7-Hydroxy Warfarin Glucuronate beta-glucuronidase
   R-7-Hydroxy Warfarin Glucuronate + H2O -> R-7-Hydroxywarfarin + D-glucuronate + 2 H+  (cytosol)
   Genes: 1116018.3.1878_56.peg

148. R-8-Hydroxywarfarin Glucuronate beta-glucuronidase
   R-8-Hydroxywarfarin Glucuronate + H2O -> R-8-Hydroxywarfarin + D-glucuronate + 2 H+  (cytosol)
   Genes: 1116018.3.1878_56.peg

149. SCH 488128 beta-glucuronidase
   H2O + SCH 488128 -> Ezetimibe + D-glucuronate  (cytosol)
   Genes: 1116018.3.1878_56.peg

150. SCH 57871 Glucuronide beta-glucuronidase
   H2O + SCH 57871 Glucuronide -> D-glucuronate + SCH 57871  (cytosol)
   Genes: 1116018.3.1878_56.peg

151. Selenate reductase (2-demethylmenaquinone), periplasmatic
   2-Demethylmenaquinol 8 [cytosol] + selenate [periplasm] -> 2-Demethylmenaquinone 8 [cytosol] + H2O [periplasm] + selenite [periplasm]

152. Selenate reductase (Menaquinol), periplasmatic
   Menaquinol 8 [cytosol] + selenate [periplasm] -> H2O [periplasm] + Menaquinone 8 [cytosol] + selenite [periplasm]

153. Nw 1689 Acyl Glucuronide beta-glucuronidase
   H2O + Nw 1689 Acyl Glucuronide -> D-glucuronate + H+ + Nw 1689 (N-Dealkylated Safinamide)  (cytosol)
   Genes: 1116018.3.1878_56.peg

154. Sulfathiazole Glucuronide beta-glucuronidase
   H2O + Sulfathiazole Glucuronide -> D-glucuronate + Sulfathiazole  (cytosol)
   Genes: 1116018.3.1878_56.peg

155. simvastatin-acyl-glucuronide beta-glucuronidase
   H2O + simvastatin-acyl-glucuronide -> D-glucuronate + H+ + simvastatin dihydroxy acid form  (cytosol)
   Genes: 1116018.3.1878_56.peg

156. 2-Sulfamoylacetylphenol Glucuronide beta-glucuronidase
   H2O + 2-Sulfamoylacetylphenol Glucuronide -> D-glucuronate + H+ + 2-Sulfamoylacetylphenol  (cytosol)
   Genes: 1116018.3.1878_56.peg

157. SN38 glucuronide beta-glucuronidase
   H2O + SN38 glucuronide -> D-glucuronate + H+ + SN-38  (cytosol)
   Genes: 1116018.3.1878_56.peg

158. Sulfinpyrazone Glucuronide beta-glucuronidase
   H2O + Sulfinpyrazone Glucuronide -> D-glucuronate + Sulfinpyrazone  (cytosol)
   Genes: 1116018.3.1878_56.peg

159. Sulfinpyrazone Sulfone Glucuronide beta-glucuronidase
   H2O + Sulfinpyrazone Sulfone Glucuronide -> D-glucuronate + Sulfinpyrazone Sulfone  (cytosol)
   Genes: 1116018.3.1878_56.peg

160. Sitagliptin M3 (Ether Glucuronide Conjugate Of A Hydroxylated Derivative) beta-glucuronidase
   H2O + Sitagliptin M3 (Ether Glucuronide Conjugate Of A Hydroxylated Derivative) -> D-glucuronate + Sitagliptin  (cytosol)
   Genes: 1116018.3.1878_56.peg

161. Sitagliptin M4 (N-Carbomyl Glucuronide Conjugate) beta-glucuronidase
   H2O + H+ + Sitagliptin M4 (N-Carbomyl Glucuronide Conjugate) -> CO2 + D-glucuronate + Sitagliptin  (cytosol)
   Genes: 1116018.3.1878_56.peg

162. S-4-Hydroxywarfarin Glucuronate beta-glucuronidase
   S-4-Hydroxywarfarin Glucuronate + H2O -> S-4-Hydroxywarfarin + D-glucuronate + 2 H+  (cytosol)
   Genes: 1116018.3.1878_56.peg

163. S-6-Hydroxywarfarin Glucuronate beta-glucuronidase
   S-6-Hydroxywarfarin Glucuronate + H2O -> S-6-Hydroxywarfarin + D-glucuronate + 2 H+  (cytosol)
   Genes: 1116018.3.1878_56.peg

164. N-(2-Methyl-3-Chlorophenyl)-Anthranilic Acid beta-glucuronidase
   H2O + N-(2-Methyl-3-Chlorophenyl)-Anthranilic Acid -> D-glucuronate + H+ + Tolfenamic Acid  (cytosol)
   Genes: 1116018.3.1878_56.peg

165. Troglitazone Glucuronide beta-glucuronidase
   H2O + Troglitazone Glucuronide -> D-glucuronate + Troglitazone  (cytosol)
   Genes: 1116018.3.1878_56.peg

166. NAD(P) transhydrogenase, periplasmatic, EC 1.6.1.1
   2 H+ [periplasm] + NADH [cytosol] + NADP+ [cytosol] -> 2 H+ [cytosol] + NAD+ [cytosol] + NADPH [cytosol]

167. N-(2-Hydroxymethyl-3-Chlorophenyl)-Anthranilic Acid beta-glucuronidase
   H2O + N-(2-Hydroxymethyl-3-Chlorophenyl)-Anthranilic Acid -> D-glucuronate + H+ + Tolfenamic Acid 2  (cytosol)
   Genes: 1116018.3.1878_56.peg

168. N-(2-Hydroxymethyl-3-Chloro-4-Hydroxyphenyl)-Anthranilic Acid beta-glucuronidase
   H2O + N-(2-Hydroxymethyl-3-Chloro-4-Hydroxyphenyl)-Anthranilic Acid -> D-glucuronate + H+ + Tolfenamic Acid 2A  (cytosol)
   Genes: 1116018.3.1878_56.peg

169. N-(2-Formyl-3-Chlorophenyl) Anthranilic Acid beta-glucuronidase
   H2O + N-(2-Formyl-3-Chlorophenyl) Anthranilic Acid -> D-glucuronate + H+ + Tolfenamic Acid 3  (cytosol)
   Genes: 1116018.3.1878_56.peg

170. Tolfenamic Acid M4A beta-glucuronidase
   H2O + Tolfenamic Acid M4A -> D-glucuronate + H+ + Tolfenamic Acid 1A  (cytosol)
   Genes: 1116018.3.1878_56.peg

171. N-(2-Methyl-3- Chloro-4-Hydroxyphenyl)-Anthranilic Acid beta-glucuronidase
   H2O + N-(2-Methyl-3- Chloro-4-Hydroxyphenyl)-Anthranilic Acid -> D-glucuronate + H+ + Tolfenamic Acid 1A  (cytosol)
   Genes: 1116018.3.1878_56.peg

172. Tolfenamic Acid M5A beta-glucuronidase
   H2O + Tolfenamic Acid M5A -> D-glucuronate + Tolfenamic Acid 1B  (cytosol)
   Genes: 1116018.3.1878_56.peg

173. Tolfenamic Acid M5B beta-glucuronidase
   H2O + Tolfenamic Acid M5B -> D-glucuronate + N-(2-Methyl-3-Chloro-5-Hydroxyphenyl)-Anthranilic Acid  (cytosol)
   Genes: 1116018.3.1878_56.peg

174. N-(2-Methyl-3-Chloro-5-Hydroxyphenyl)-Anthranilic Acid beta-glucuronidase
   H2O + N-(2-Methyl-3-Chloro-5-Hydroxyphenyl)-Anthranilic Acid -> D-glucuronate + H+ + Tolfenamic Acid 1B  (cytosol)
   Genes: 1116018.3.1878_56.peg

175. N-(2-Carboxy-3-Chlorophenyl)-Anthranilic Acid beta-glucuronidase
   H2O + N-(2-Carboxy-3-Chlorophenyl)-Anthranilic Acid -> D-glucuronate + H+ + Tolfenamic Acid 4  (cytosol)
   Genes: 1116018.3.1878_56.peg

176. N-(2-Methyl-3-Chloro-4-Metoxyphenyl)-Anthranilic Acid beta-glucuronidase
   H2O + N-(2-Methyl-3-Chloro-4-Metoxyphenyl)-Anthranilic Acid -> D-glucuronate + H+ + Tolfenamic Acid 1X  (cytosol)
   Genes: 1116018.3.1878_56.peg

177. Telmisartan Glucuronide beta-glucuronidase
   H2O + Telmisartan Glucuronide -> D-glucuronate + H+ + Telmisartan  (cytosol)
   Genes: 1116018.3.1878_56.peg

178. Tolcapone N-Acetyl Amino Glucuronide beta-glucuronidase
   H2O + Tolcapone N-Acetyl Amino Glucuronide -> D-glucuronate + Tolcapone N-Acetyl Amino Metabolite  (cytosol)
   Genes: 1116018.3.1878_56.peg

179. Tolcapone Amine Glucuronide beta-glucuronidase
   H2O + Tolcapone Amine Glucuronide -> D-glucuronate + Tolcapone Amine Derivative  (cytosol)
   Genes: 1116018.3.1878_56.peg

180. Tolcapone 3-Beta-D-Glucuronide beta-glucuronidase
   H2O + Tolcapone 3-Beta-D-Glucuronide -> D-glucuronate + Tolcapone  (cytosol)
   Genes: 1116018.3.1878_56.peg

181. Tempol 1-O-Glucuronide And 4-O-Glucoside beta-glucuronidase
   H2O + Tempol 1-O-Glucuronide And 4-O-Glucoside -> D-glucuronate + H+ + Tempol 4-O-Glucoside  (cytosol)
   Genes: 1116018.3.1878_56.peg

182. Tempol 4-O-Glucuronide beta-glucuronidase
   H2O + Tempol 4-O-Glucuronide -> D-glucuronate + H+ + Tempol Hydroxylamine  (cytosol)
   Genes: 1116018.3.1878_56.peg

183. thiomethyl-sulphoxide-acetaminophen-glucuronide beta-glucuronidase
   H2O + thiomethyl-sulphoxide-acetaminophen-glucuronide -> D-glucuronate + thiomethyl-sulphoxide-conjugate-acetaminophen  (cytosol)
   Genes: 1116018.3.1878_56.peg

184. Eltrombopag M3 (Glucuronide Conjugate) beta-glucuronidase
   2 S-Adenosyl-L-homocysteine + Eltrombopag M3 (Glucuronide Conjugate) + 4 H+ + 2 NADH -> 2 S-Adenosyl-L-methionine + D-glucuronate + 2 NAD+ + Sb-611855 (Intermediate Of M3)  (cytosol)
   Genes: 1116018.3.1878_56.peg

185. glucuronide-conjugate of 3-methoxy-acetaminophen beta-glucuronidase
   S-Adenosyl-L-methionine + glucuronide-conjugate of 3-methoxy-acetaminophen + H2O -> 3-methoxy-acetaminophen + S-Adenosyl-L-homocysteine + D-glucuronate + H+  (cytosol)
   Genes: 1116018.3.1878_56.peg

Genes: 1116018.3.1878_56.peg, 1116018.3.2457_36.peg, 1116018.3.1604_48.peg, 1116018.3.337.peg

Subsystem: Drug metabolism